2702.194 (emmamglass/bacterialvaginosis_interactions): Fructose and mannose metabolism
Organism: Gardnerella vaginalis
7 reactions and 7 genes.
The model file names no subsystems; reactions are grouped by the subsystem or pathway that their identifiers have in BiGG, VMH, KEGG or MetaCyc, so a group may be only a fragment of its pathway.
Identifiers like hea:HL652_03140 are KEGG genes, often of other species, which seem to stand in for this genome's matching genes.

reaction | equation | compartment | EC | gene rule | PMID
rxn32754_c: D-Mannose 6-phosphate 1,6-phosphomutase | D-Mannose1-phosphate <=> D-mannose-6-phosphate | cytosol | 5.4.2.8 | hea:HL652_03140 | -
rxn33633_c: Mannose-1-Phosphate Guanylyltransferase | GTP + D-Mannose1-phosphate => GDP-mannose + PPi | cytosol | 2.7.7.13 | ful:C4N20_04100 | -
rxn32658_c: ATP:D-fructose 6-phosphotransferase | ATP + D-Fructose <=> ADP + H+ + 6-O-phosphonato-beta-D-fructofuranose | cytosol | 2.7.1.1, 2.7.1.4 | gvh:HMPREF9231_0350 | -
rxn14044_c: L-fucose:NAD+ 1-oxidoreductase | L-Fucose + NAD <=> L-Fucono-1,5-lactone + NADH + H+ | cytosol | 1.1.1.122 | gvg:HMPREF0421_20694 | -
rxn31851_c: L-Fuculose-1-Phosphate Lactaldehyde-Lyase | L-Fuculose1-phosphate <=> L-Lactaldehyde + Glycerone-phosphate | cytosol | 4.1.2.17 | rpne:NCTC8284_00979 | -
rxn38459_c: D-Fructose 1-phosphate D-glyceraldehyde-3-phosphate-lyase | D-fructose-1-phosphate <=> D-Glyceraldehyde + Glycerone-phosphate | cytosol | 4.1.2.13 | gvg:HMPREF0421_20056 | -
rxn02617_c: L-Fuconate hydro-lyase | L-Fuconate => 2-Dehydro-3-deoxy-L-fuconate + H2O | cytosol | 4.2.1.68 | gvg:HMPREF0421_20695 | -